One subsystem of GCF_016697325.1 (pascalaldo/bigg_models_data), a genome-scale metabolic model of an organism or community that the file does not name: 3 reactions and 2 genes.
The model file names no subsystems; reactions are grouped by the subsystem or pathway that their identifiers have in BiGG, VMH, KEGG or MetaCyc, so a group may be only a fragment of its pathway.

- L-Aspartate + NAD+ -> 2 H+ + Iminoaspartate + NADH in the cytosol. L-aspartate oxidase (EC 1.4.1.21), encoded by CLOINNGCF_016697325_10320.
- L-Aspartate + NADP+ -> 2 H+ + Iminoaspartate + NADPH in the cytosol. L-aspartate oxidase (EC 1.4.1.21), encoded by CLOINNGCF_016697325_10320.
- H+ + Nicotinate + 5-Phospho-alpha-D-ribose 1-diphosphate <-> Nicotinate D-ribonucleotide + Diphosphate in the cytosol. NAPRTase (rev) (EC 2.4.2.11), encoded by CLOINNGCF_016697325_02940.

Genes: CLOINNGCF_016697325_10320, CLOINNGCF_016697325_02940

Subsystem: Nicotinate and nicotinamide metabolism